Pathway: O-Antigen repeat unit biosynthesis - Salmonella enterica subsp. enterica serovar Heidelberg SL476
KEGG pathway seh00542
Organism: Salmonella enterica subsp. enterica serovar Heidelberg SL476 (Prokaryotes > Bacteria > Enterobacteria > Salmonella)
The steps and any description are KEGG's general ones. This genome's genes are matched to them by orthology.
Class: Metabolism > Glycan biosynthesis and metabolism

O-antigen is a repetitive glycan polymer synthesized as the most variable part in the lipopolysaccharide (LPS) biosynthesis (map00541). Structural diversity of O-antigen repeat units results from genetic diversity as summarized here for completely sequenced Escherichia coli genomes, many of which are for pathogenic strains.

## Genes
* wecA (SeHA_C4247): undecaprenyl-phosphate alpha-N-acetylglucosaminyl 1-phosphatetransferase [K02851; EC 2.7.8.33, 2.7.8.35]
